# Cardiolipin Biosynthesis CL(i-13:0/18:2(9Z,11Z)/a-15:0/a-15:0) (SMP0054976, PW055884)

Organism: Homo sapiens
Category: Disease

## Description
Cardiolipin (CL) is an important component of the inner mitochondrial membrane where it constitutes about 20% of the total lipid composition. It is essential for the optimal function of numerous enzymes that are involved in mitochondrial energy metabolism. (Wikipedia) Cardiolipin biosynthesis occurs mainly in the mitochondria, but there also exists an alternative synthesis route for CDP-diacylglycerol that takes place in the endoplasmic reticulum. This second route may supplement this pathway. All membrane-localized enzymes are coloured dark green in the image. First, dihydroxyacetone phosphate (or glycerone phosphate) from glycolysis is used by the cytosolic enzyme glycerol-3-phosphate dehydrogenase [NAD(+)] to synthesize sn-glycerol 3-phosphate. Second, the mitochondrial outer membrane enzyme glycerol-3-phosphate acyltransferase esterifies an acyl-group to the sn-1 position of sn-glycerol 3-phosphate to form 1-acyl-sn-glycerol 3-phosphate (lysophosphatidic acid or LPA). Third, the enzyme 1-acyl-sn-glycerol-3-phosphate acyltransferase converts LPA into phosphatidic acid (PA or 1,2-diacyl-sn-glycerol 3-phosphate) by esterifying an acyl-group to the sn-2 position of the glycerol backbone. PA is then transferred to the inner mitochondrial membrane to continue cardiolipin synthesis. Fourth, magnesium-dependent phosphatidate cytidylyltransferase catalyzes the conversion of PA into CDP-diacylglycerol. Fifth, CDP-diacylglycerol--glycerol-3-phosphate 3-phosphatidyltransferase synthesizes phosphatidylglycerophosphate (PGP). Sixth, phosphatidylglycerophosphatase and protein-tyrosine phosphatase dephosphorylates PGP to form phosphatidylglycerol (PG). Last, cardiolipin synthase catalyzes the synthesis of cardiolipin by transferring a phosphatidyl group from a second CDP-diacylglycerol to PG. It requires a divalent metal cation cofactor. Newly synthesized cardiolipins undergo remodeling, a process carried out by the enzyme tafazzin. A mutated tafazzin gene disrupts this post-synthetic remodeling and causes Barth syndrome (BTHS), an X-linked human disease (PMID: 16973164). BTHS patients seem to lack acyl specificity and consequently, many potential cardiolipin species can exist (PMID: 16226238).

## Proteins
Phosphatidate cytidylyltransferase 2 (CDS2, O95674); Cardiolipin synthase (CRLS1, Q9UJA2); CDP-diacylglycerol--glycerol-3-phosphate 3-phosphatidyltransferase, mitochondrial (PGS1, Q32NB8); Glycerol-3-phosphate acyltransferase 1, mitochondrial (GPAM, Q9HCL2); Glycerol-3-phosphate dehydrogenase [NAD(+)], cytoplasmic (GPD1, P21695); Phosphatidylglycerophosphatase and protein-tyrosine phosphatase 1 (PTPMT1, Q8WUK0); 1-acyl-sn-glycerol-3-phosphate acyltransferase epsilon (AGPAT5, Q9NUQ2)

## Metabolites
(9Z,11Z)-Octadecadienoyl-CoA; CDP-DG(a-15:0/a-15:0); CDP-DG(i-13:0/18:2(9Z,11Z)); CL(i-13:0/18:2(9Z,11Z)/a-15:0/a-15:0); Coenzyme A; Cytidine monophosphate; Cytidine triphosphate; Dihydroxyacetone phosphate; Glycerol 3-phosphate; Hydrogen Ion; Isotridecanoyl-CoA; LPA(i-13:0/0:0); NAD; NADH; PA(i-13:0/18:2(9Z,11Z)); PG(i-13:0/18:2(9Z,11Z)); PGP(i-13:0/18:2(9Z,11Z)); Phosphate; Pyrophosphate; Water

## Reactions and transport
1. NADH + Dihydroxyacetone phosphate + Hydrogen Ion => NAD + Glycerol 3-phosphate; enzyme: Glycerol-3-phosphate dehydrogenase [NAD(+)], cytoplasmic (GPD1)
2. Isotridecanoyl-CoA + Glycerol 3-phosphate => Coenzyme A + LPA(i-13:0/0:0); enzyme: Glycerol-3-phosphate acyltransferase 1, mitochondrial (GPAM)
3. LPA(i-13:0/0:0) + (9Z,11Z)-Octadecadienoyl-CoA => PA(i-13:0/18:2(9Z,11Z)) + Coenzyme A; enzyme: 1-acyl-sn-glycerol-3-phosphate acyltransferase epsilon (AGPAT5)
4. PA(i-13:0/18:2(9Z,11Z)) + Cytidine triphosphate => CDP-DG(i-13:0/18:2(9Z,11Z)) + Pyrophosphate; enzyme: Phosphatidate cytidylyltransferase 2 (CDS2); EC 2.7.7.41
5. CDP-DG(i-13:0/18:2(9Z,11Z)) + Glycerol 3-phosphate => Cytidine monophosphate + PGP(i-13:0/18:2(9Z,11Z)); enzyme: CDP-diacylglycerol--glycerol-3-phosphate 3-phosphatidyltransferase, mitochondrial (PGS1); EC 2.7.8.5
6. Water + PGP(i-13:0/18:2(9Z,11Z)) => PG(i-13:0/18:2(9Z,11Z)) + Phosphate; enzyme: Phosphatidylglycerophosphatase and protein-tyrosine phosphatase 1 (PTPMT1)
7. PG(i-13:0/18:2(9Z,11Z)) + CDP-DG(a-15:0/a-15:0) => Cytidine monophosphate + CL(i-13:0/18:2(9Z,11Z)/a-15:0/a-15:0); enzyme: Cardiolipin synthase (CRLS1)

## Linked pathways
Glycolysis via Dihydroxyacetone phosphate

## References
PMID 16678169, PMID 21173190, PMID 22409430, PMID 18238778, PMID 16460752, PMID 24549054, PMID 7772607, PMID 14702039, PMID 17974005